Reactions with no subsystem in an organism or community that the file does not name
Subsystem of SRR9220659.asm1 (Gibbons-Lab/2021_microbiome_course_data), a genome-scale metabolic model of an organism or community that the file does not name. It holds 55 reactions and 49 genes.

- NADH + Phenylacetaldehyde ⇌ NAD+ + Phenylethyl alcohol in the cytosol. Aryl alcohol dehydrogenase, encoded by k141_22_16.
- Decanoyl-CoA (n-C10:0CoA) + NAD+ → Trans-Dec-2-enoyl-CoA + H+ + NADH in the cytosol. Acyl-CoA dehydrogenase (decanoyl-CoA) (EC 1.3.99.3), encoded by k141_183_6.
- Dodecanoyl-CoA (n-C12:0CoA) + NAD+ → Trans-Dodec-2-enoyl-CoA + H+ + NADH in the cytosol. Acyl-CoA dehydrogenase (dodecanoyl-CoA), encoded by k141_183_6.
- Citrate ⇌ Cis-Aconitate + H2O in the cytosol. Aconitase I, encoded by k141_50_281.
- Cis-Aconitate + H2O ⇌ Isocitrate in the cytosol. Aconitase II, encoded by k141_50_281.
- 3'-Phosphoadenylylselenate + Reduced thioredoxin → 2 H+ + Adenosine 3',5'-bisphosphate + Selenite + Oxidized thioredoxin in the cytosol. Phosphoadenylyl selenate reductase  thioredoxin, encoded by k141_42_6 or k141_63_65 or k141_87_14.
- 5-amino-1-(5-phospho-D-ribosyl)imidazole + ATP + CO2 + H2O → 5-Carboxyamino-1-(5-phospho-D-ribosyl)imidazole + ADP + 2 H+ + Phosphate in the cytosol. Phosphoribosylaminoimidazole carboxylase, encoded by k141_132_11.
- 5-Carboxyamino-1-(5-phospho-D-ribosyl)imidazole → 5-amino-1-(5-phospho-D-ribosyl)imidazole-4-carboxylate in the cytosol. Phosphoribosylaminoimidazole carboxymutase, encoded by k141_132_12.
- Chorismate + Ammonia → Anthranilate + H2O + Pyruvate in the cytosol. Anthranilate synthase (NH3), encoded by k141_25_11 and k141_43_191.
- 2 H+ + Pyruvate + Thiamine diphosphate → 2-(alpha-Hydroxyethyl)thiamine diphosphate + CO2 in the cytosol. Pyruvate acetaldehydetransferase (decarboxylating), encoded by k141_155_24 and k141_50_244 and k141_63_76.
- 2-(alpha-Hydroxyethyl)thiamine diphosphate + 2-Oxobutanoate → (S)-2-Aceto-2-hydroxybutanoate + H+ + Thiamine diphosphate in the cytosol. 2-aceto-2-hydroxybutanoate synthase, encoded by k141_155_24 and k141_50_244 and k141_63_76.
- 2-(alpha-Hydroxyethyl)thiamine diphosphate ⇌ Acetaldehyde + Thiamine diphosphate in the cytosol. PDC, no gene assigned.
- 0.000223 10-Formyltetrahydrofolate + 0.513689 L-Alanine + 0.000223 S-Adenosyl-L-methionine + 0.295792 L-Arginine + 0.241055 L-Asparagine + 0.241055 L-Aspartate + 54.1248 ATP + 0.005205 Calcium + 0.005205 Chloride + 0.000576 CoA + 0.0001 Co2+ + 0.133508 CTP + 0.000709 Copper + 0.09158 L-Cysteine + 0.026166 DATP + 0.027017 DCTP + 0.027017 DGTP + 0.026166 DTTP + 0.000223 FAD + 0.006715 Fe2+ + 0.007808 Iron (Fe3+) + 0.26316 L-Glutamine + 0.26316 L-Glutamate + 0.612638 Glycine + 0.215096 GTP + 48.6015 H2O + 0.094738 L-Histidine + 0.290529 L-Isoleucine + 0.195193 Potassium + 0.450531 L-Leucine + 0.343161 L-Lysine + 0.153686 L-Methionine + 0.008675 Magnesium + 0.000223 5,10-Methylenetetrahydrofolate + 0.000691 Manganese + 0.0001 Menaquinol 8 + 0.001831 NAD+ + 0.000447 NADP+ + 0.185265 L-Phenylalanine + 0.221055 L-Proline + 0.000223 Pyridoxal 5'-phosphate + 0.000223 Riboflavin C17H20N4O6 + 0.215792 L-Serine + 0.004338 Sulfate + 0.000223 5,6,7,8-Tetrahydrofolate + 0.000223 Thiamine diphosphate + 0.253687 L-Threonine + 0.056843 L-Tryptophan + 0.137896 L-Tyrosine + 0.1 Undecaprenyl-diphospho-N-acetylmuramoyl-(N-acetylglucosamine)-L-ala-D-glu-meso-2,6-diaminopimeloyl-D-ala-D-ala + 0.144104 UTP + 0.423162 L-Valine + 0.000341 Zinc → 53.95 ADP + 53.95 H+ + 53.9457 Phosphate + 0.773903 Diphosphate in the cytosol. Biomass reaction, no gene assigned.
- 2-(alpha-Hydroxyethyl)thiamine diphosphate + Pyruvate → (S)-2-Acetolactate + H+ + Thiamine diphosphate in the cytosol. Acetolactate synthase, encoded by k141_155_24 and k141_50_244 and k141_63_76.
- 2 H+ + NADH + Ammonia + Pyruvate → L-Alanine + H2O + NAD+ in the cytosol. L-alanine dehydrogenase, encoded by k141_64_9.
- L-Asparagine + H2O → L-Aspartate + H+ + Ammonia in the cytosol. L-asparaginase, encoded by k141_213_27.
- L-Aspartate + H2O + O2 → Hydrogen peroxide + H+ + Ammonia + Oxaloacetate in the cytosol. L-aspartate oxidase (deaminating; oxaloacetate), encoded by k141_1_126.
- 2 Hydrogen peroxide → 2 H2O + O2 in the periplasm. Catalase  periplasm, encoded by k141_193_121.
- ATP + CO2 + Ammonia → ADP + Carbamoyl phosphate + H+ in the cytosol. Carbamate kinase, encoded by k141_132_10.
- ATP + Ammonia + UTP → ADP + CTP + H+ + Phosphate in the cytosol. CTP synthase (NH3), encoded by k141_172_216.
- Cyanate + 2 H+ + Bicarbonate → 2 CO2 + Ammonia in the cytosol. Cyanate aminohydrolase, encoded by k141_87_166.
- Dihydromonapterin + H+ + NADH → NAD+ + Tetrahydromonapterin in the cytosol. Dihydromonapterin reductase, encoded by k141_79_16.
- 2 5 Diamino 6 hydroxy 4 5 phosphoribosylamino pyrimidine + H2O → 5-Amino-6-(5'-phosphoribosylamino)uracil + Ammonia in the cytosol. Diaminohydroxyphosphoribosylaminopyrimidine deaminase, encoded by k141_87_99.
- N2-Formyl-N1-(5-phospho-D-ribosyl)glycinamide + 2 H+ + 5,6,7,8-Tetrahydrofolate → N1-(5-Phospho-D-ribosyl)glycinamide + H2O + 5,10-Methenyltetrahydrofolate in the cytosol. FGFT, encoded by k141_138_8 or k141_193_240.
- Flavodoxin (oxidized) - obsolete + H+ + NADPH → Flavodoxin (reduced) - obsolete + NADP+ in the cytosol. Flavodoxin reductase (NADPH) (EC 1.19.1.1), encoded by (k141_172_90 and k141_89_91) or (k141_89_91 and k141_98_61).
- H+ + Bicarbonate ⇌ Carbonic acid in the cytosol. Carboxylic acid dissociation, spontaneous (no gene).
- L-Histidinol + NAD+ → 2 H+ + L-Histidinal + NADH in the cytosol. Histidinol dehydrogenase, encoded by k141_21_19.
- H2O + L-Histidinal + NAD+ → H+ + L-Histidine + NADH in the cytosol. Histidinal dehydrogenase, encoded by k141_21_19.
- H2O + 4 Porphobilinogen → 4 H+ + Hydroxymethylbilane + 4 Ammonia in the cytosol. Hydroxymethylbilane synthase, encoded by k141_63_45.
- H+ + L-Malate → CO2 + L-Lactate in the cytosol. Malolactic enzyme, encoded by k141_22_15.
- 2-C-methyl-D-erythritol 2,4-cyclodiphosphate + 2 Reduced ferredoxin + H+ → 2 Oxidized ferredoxin + 1-hydroxy-2-methyl-2-(E)-butenyl 4-diphosphate + H2O in the cytosol. 2C-methyl-D-erythritol 2,4 cyclodiphosphate dehydratase (FRDX), encoded by k141_1_67.
- Hydrogen peroxide + H+ + NADH → 2 H2O + NAD+ in the cytosol. NADH peroxidase (EC 1.11.1.1), encoded by k141_172_289 or (k141_98_126 and k141_98_127).
- H+ + NADH + O2 → Hydrogen peroxide + NAD+ in the cytosol. NADH oxidase (EC 1.6.3.1, 1.6.3.3), encoded by k141_172_289 or k141_98_126.
- H2O + Phosphonate → Hydrogen + Phosphate in the periplasm. Phosphonate hydrogenase (periplasm), encoded by k141_87_130.
- Farnesyl diphosphate + 4 Isopentenyl diphosphate → All-trans-Heptaprenyl diphosphate + 4 Diphosphate in the cytosol. Prenyl transferase, encoded by k141_111_170.
- L-Threonine → 2-Oxobutanoate + H+ + Ammonia in the cytosol. L-threonine deaminase, encoded by k141_63_72.
- GTP + Thymidine → DTMP + GDP + H+ in the cytosol. Thymidine kinase GTPThymidine, encoded by k141_121_7.
- C'-(3-Indolyl)-glycerol 3-phosphate → Glyceraldehyde 3-phosphate + Indole in the cytosol. Tryptophan synthase, encoded by k141_25_7 and k141_25_8.
- Indole + L-Serine ⇌ H2O + L-Tryptophan in the cytosol. Tryptophan synthase, encoded by k141_25_7 and k141_25_8.
- Indolepyruvate + L-Phenylalanine ⇌ Phenylpyruvate + L-Tryptophan in the cytosol. Aromatic amino acid aminotransferase phenylalanine, encoded by k141_98_132.
- 4-Methyl-2-oxopentanoate + L-Phenylalanine ⇌ L-Leucine + Phenylpyruvate in the cytosol. Aromatic amino acid aminotransferase phenylalanine, encoded by k141_98_132.
- 4-Methyl-2-oxopentanoate + L-Tryptophan ⇌ Indolepyruvate + L-Leucine in the cytosol. Aromatic amino acid aminotransferase tryptophan, encoded by k141_98_132.
- (S)-3-Methyl-2-oxopentanoate + L-Tryptophan ⇌ L-Isoleucine + Indolepyruvate in the cytosol. Aromatic amino acid aminotransferase tryptophan, encoded by k141_98_132.
- (S)-3-Methyl-2-oxopentanoate + L-Phenylalanine ⇌ L-Isoleucine + Phenylpyruvate in the cytosol. Aromatic amino acid aminotransferase phenylalanine, encoded by k141_98_132.
- (S)-3-Methyl-2-oxopentanoate + L-Tyrosine ⇌ 3-(4-Hydroxyphenyl)pyruvate + L-Isoleucine in the cytosol. Aromatic amino acid aminotransferase tyrosine, encoded by k141_98_132.
- 4-Methyl-2-oxopentanoate + L-Tyrosine ⇌ 3-(4-Hydroxyphenyl)pyruvate + L-Leucine in the cytosol. Aromatic amino acid aminotransferase tyrosine, encoded by k141_98_132.
- Phenylpyruvate + L-Tyrosine ⇌ 3-(4-Hydroxyphenyl)pyruvate + L-Phenylalanine in the cytosol. Aromatic amino acid aminotransferase tyrosine, encoded by k141_98_132.
- Indolepyruvate + L-Tyrosine ⇌ 3-(4-Hydroxyphenyl)pyruvate + L-Tryptophan in the cytosol. Aromatic amino acid aminotransferase tyrosine, encoded by k141_98_132.
- 3'-Phosphoadenylylselenate + Glutaredoxin (reduced) → Glutaredoxin (oxidized) + 2 H+ + Adenosine 3',5'-bisphosphate + Selenite in the cytosol. Phosphoadenylyl selenate reductase  glutaredoxin, encoded by k141_92_44.
- Glutaredoxin (oxidized) + 2 Reduced glutathione → Glutaredoxin (reduced) + Oxidized glutathione in the cytosol. Glutaredoxin reductase (EC 1.8.4.2), encoded by k141_151_22 or k141_193_44 or k141_213_50 or k141_92_44.
- ATP + L-Glutamate + Ammonia → ADP + L-Glutamine + Phosphate in the cytosol. Glutamine synthetase, encoded by k141_186_4.
- L-Glutamine + H2O → L-Glutamate + H+ + Ammonia in the cytosol. Glutaminase, encoded by k141_115_23.
- ATP + L-Glutamate + TRNA (Glu) → AMP + L-Glutamyl-tRNA(Glu) + Diphosphate in the cytosol. Glutamyl tRNA synthetase, encoded by k141_155_1.
- Glyoxylate + 2 H+ + NADH + Ammonia → Glycine + H2O + NAD+ in the cytosol. Glycine oxidoreductase (NADH), encoded by k141_64_9.
- Glycine + H2O + O2 → Glyoxylate + Hydrogen peroxide + H+ + Ammonia in the cytosol. Glycine oxidase, encoded by k141_161_17.

Genes: k141_22_16, k141_155_24, k141_50_244, k141_63_76, k141_183_6, k141_50_281, k141_42_6, k141_63_65, k141_87_14, k141_92_44, k141_132_11, k141_132_12, k141_64_9, k141_25_11, k141_43_191, k141_213_27, k141_1_126, k141_193_121, k141_132_10, k141_172_216, k141_87_166, k141_79_16, k141_87_99, k141_138_8, k141_193_240, k141_172_90, k141_89_91, k141_98_61, k141_186_4, k141_115_23, k141_155_1, k141_161_17, k141_151_22, k141_193_44, k141_213_50, k141_21_19, k141_63_45, k141_22_15, k141_1_67, k141_172_289, k141_98_126, k141_98_127, k141_87_130, k141_111_170, k141_63_72, k141_121_7, k141_25_7, k141_25_8, k141_98_132